Pathway: 2-Oxocarboxylic acid metabolism - Cyclonatronum proteinivorum
KEGG pathway cprv01210
Organism: Cyclonatronum proteinivorum (Prokaryotes > Bacteria > Balneolota > Cyclonatronum)
The steps and any description are KEGG's general ones. This genome's genes are matched to them by orthology.
Class: Pathway map

2-Oxocarboxylic acids, also called 2-oxo acids and alpha-keto acids, are the most elementary set of metabolites that includes pyruvate (2-oxopropanoate), 2-oxobutanoate, oxaloacetate (2-oxosuccinate) and 2-oxoglutarate. This diagram illustrates the architecture of chain extension and modification reaction modules for 2-oxocarboxylic acids. The chain extension module RM001 is a tricarboxylic pathway where acetyl-CoA derived carbon is used to extend the chain length by one. The chain modification modules RM002 (including RM032) and RM033, together with a reductive amination step (RC00006 or RC00036), generate basic and branched-chain amino acids, respectively. The modification module RM030 is used in the biosynthesis of glucosinolates, a class of plant secondary metabolites, for conversion to oxime followed by addition of thio-glucose moiety. Furthermore, the chain extension from 2-oxoadipate to 2-oxosuberate is followed by coenzyme B biosynthesis in methonogenic archaea.

[Citrate cycle, first carbon oxidation, oxaloacetate => 2-oxoglutarate (module M00010, complete in this genome)]
1. Oxaloacetate + Acetyl-CoA => Citrate. Citrate + CoA <=> Acetyl-CoA + H2O + Oxaloacetate (R00351, EC 2.3.3.1, 2.3.3.5). Catalysed by citrate synthase: CYPRO_2896.
2. Citrate => Isocitrate. Citrate <=> cis-Aconitate + H2O (R01325, EC 4.2.1.3). Catalysed by aconitate hydratase: CYPRO_0494. Then: Isocitrate <=> cis-Aconitate + H2O (R01900, EC 4.2.1.3). Catalysed by aconitate hydratase: CYPRO_0494. Alternatively: Citrate <=> Isocitrate (R01324, EC 4.2.1.3). Catalysed by aconitate hydratase: CYPRO_0494.
3. Isocitrate => 2-Oxoglutarate. Isocitrate + NADP+ <=> Oxalosuccinate + NADPH + H+ (R01899, EC 1.1.1.42). Catalysed by isocitrate dehydrogenase: CYPRO_1735. Then: Oxalosuccinate <=> 2-Oxoglutarate + CO2 (R00268, EC 1.1.1.42). Catalysed by isocitrate dehydrogenase: CYPRO_1735. Alternatively: Isocitrate + NADP+ <=> 2-Oxoglutarate + CO2 + NADPH + H+ (R00267, EC 1.1.1.42). Catalysed by isocitrate dehydrogenase: CYPRO_1735. Alternatively: Isocitrate + NAD+ <=> 2-Oxoglutarate + CO2 + NADH + H+ (R00709, EC 1.1.1.41). Catalysed by isocitrate dehydrogenase (NAD+): CYPRO_1551.

[Ornithine biosynthesis, glutamate => ornithine (module M00028, complete in this genome)]
1. L-Glutamate => N-Acetyl-L-glutamate. Acetyl-CoA + L-Glutamate <=> CoA + N-Acetyl-L-glutamate (R00259, EC 2.3.1.1). Catalysed by glutamate N-acetyltransferase / amino-acid N-acetyltransferase: CYPRO_1146.
2. N-Acetyl-L-glutamate => N-Acetyl-L-glutamate 5-phosphate. ATP + N-Acetyl-L-glutamate <=> ADP + N-Acetyl-L-glutamate 5-phosphate (R02649, EC 2.7.2.8). Catalysed by acetylglutamate kinase: CYPRO_1149.
3. N-Acetyl-L-glutamate 5-phosphate => N-Acetyl-L-glutamate 5-semialdehyde. N-Acetyl-L-glutamate 5-semialdehyde + Orthophosphate + NADP+ <=> N-Acetyl-L-glutamate 5-phosphate + NADPH + H+ (R03443, EC 1.2.1.38). Catalysed by N-acetyl-gamma-glutamyl-phosphate reductase: CYPRO_1147.
4. N-Acetyl-L-glutamate 5-semialdehyde => N-Acetylornithine. N-Acetylornithine + 2-Oxoglutarate <=> N-Acetyl-L-glutamate 5-semialdehyde + L-Glutamate (R02283, EC 2.6.1.11). Catalysed by acetylornithine/N-succinyldiaminopimelate aminotransferase: CYPRO_1148.
5. N-Acetylornithine => L-Ornithine. N-Acetylornithine + L-Glutamate <=> L-Ornithine + N-Acetyl-L-glutamate (R02282, EC 2.3.1.35). Catalysed by glutamate N-acetyltransferase / amino-acid N-acetyltransferase: CYPRO_1146.

[Further reactions]
* 3-Methyl-2-oxobutanoic acid <=> L-Valine. L-Valine + 2-Oxoglutarate <=> 3-Methyl-2-oxobutanoic acid + L-Glutamate (R01214, EC 2.6.1.42). Catalysed by branched-chain amino acid aminotransferase: CYPRO_1566, CYPRO_2296.
* (S)-3-Methyl-2-oxopentanoic acid <=> L-Isoleucine. L-Isoleucine + 2-Oxoglutarate <=> (S)-3-Methyl-2-oxopentanoic acid + L-Glutamate (R02199, EC 2.6.1.42). Catalysed by branched-chain amino acid aminotransferase: CYPRO_1566, CYPRO_2296.
* L-Aspartate => 4-Phospho-L-aspartate. ATP + L-Aspartate <=> ADP + 4-Phospho-L-aspartate (R00480, EC 2.7.2.4). Catalysed by aspartate kinase: CYPRO_0357.
* 4-Phospho-L-aspartate => L-Aspartate 4-semialdehyde. L-Aspartate 4-semialdehyde + Orthophosphate + NADP+ <=> 4-Phospho-L-aspartate + NADPH + H+ (R02291, EC 1.2.1.11). Catalysed by aspartate-semialdehyde dehydrogenase: CYPRO_1319.
* 2-Oxoglutarate <=> L-Glutamate. L-Alanine + 2-Oxoglutarate <=> Pyruvate + L-Glutamate (R00258, EC 2.6.1.2). Catalysed by alanine-synthesizing transaminase: CYPRO_2380.
* Links 2-Oxoglutarate + L-Phenylalanine and L-Glutamate + Phenylpyruvate. L-Phenylalanine + 2-Oxoglutarate <=> Phenylpyruvate + L-Glutamate (R00694, EC 2.6.1.1). Catalysed by aspartate aminotransferase: CYPRO_0307.
* Links 2-Oxoglutarate + L-Tyrosine and L-Glutamate + 3-(4-Hydroxyphenyl)pyruvate. L-Tyrosine + 2-Oxoglutarate <=> 3-(4-Hydroxyphenyl)pyruvate + L-Glutamate (R00734, EC 2.6.1.1). Catalysed by aspartate aminotransferase: CYPRO_0307.
* 2-Oxoglutarate => Succinyl-CoA. 2 Reduced ferredoxin + Succinyl-CoA + CO2 + 2 H+ <=> 2 Oxidized ferredoxin + 2-Oxoglutarate + CoA (R01197, EC 1.2.7.11, 1.2.7.3). Catalysed by 2-oxoglutarate/2-oxoacid ferredoxin oxidoreductase subunit alpha: CYPRO_3295; 2-oxoglutarate/2-oxoacid ferredoxin oxidoreductase subunit beta: CYPRO_3294.
* 2-Oxoglutarate => Succinyl-CoA. 2-Oxoglutarate + CoA + NAD+ <=> Succinyl-CoA + CO2 + NADH + H+ (R08549, EC 1.2.1.105). Catalysed by dihydrolipoyl dehydrogenase: CYPRO_0545; 2-oxoglutarate dehydrogenase E2 component (dihydrolipoamide succinyltransferase): CYPRO_0709; multifunctional 2-oxoglutarate metabolism enzyme: CYPRO_2637.
* 2-Oxoadipate => Glutaryl-CoA. 2-Oxoadipate + CoA + NAD+ <=> Glutaryl-CoA + CO2 + NADH + H+ (R01933, EC 1.2.1.-). Catalysed by dihydrolipoyl dehydrogenase: CYPRO_0545; 2-oxoglutarate dehydrogenase E2 component (dihydrolipoamide succinyltransferase): CYPRO_0709.
* Pyruvate => Acetyl-CoA. Pyruvate + CoA + NAD+ <=> Acetyl-CoA + CO2 + NADH + H+ (R00209, EC 1.2.1.104). Catalysed by pyruvate dehydrogenase E1 component subunit alpha: CYPRO_1777; pyruvate dehydrogenase E1 component subunit beta: CYPRO_1778; dihydrolipoyl dehydrogenase: CYPRO_0545; pyruvate dehydrogenase E2 component (dihydrolipoyllysine-residue acetyltransferase): CYPRO_1779.
* Pyruvate => Acetyl-CoA. 2 Reduced ferredoxin + Acetyl-CoA + CO2 + 2 H+ <=> 2 Oxidized ferredoxin + Pyruvate + CoA (R01196, EC 1.2.7.11). Catalysed by 2-oxoglutarate/2-oxoacid ferredoxin oxidoreductase subunit alpha: CYPRO_3295; 2-oxoglutarate/2-oxoacid ferredoxin oxidoreductase subunit beta: CYPRO_3294.
* 3-Methyl-2-oxobutanoic acid => 2-Methylpropanoyl-CoA. 3-Methyl-2-oxobutanoic acid + CoA + NAD+ <=> 2-Methylpropanoyl-CoA + CO2 + NADH + H+ (R01210, EC 1.2.1.25). Catalysed by dihydrolipoyl dehydrogenase: CYPRO_0545; 2-oxoisovalerate dehydrogenase E1 component: CYPRO_2035, CYPRO_2389.
* 2-Oxobutanoate <=> (S)-2-Aminobutanoate. (S)-2-Aminobutanoate + 2-Oxoglutarate <=> 2-Oxobutanoate + L-Glutamate (R10991, EC 2.6.1.42). Catalysed by branched-chain amino acid aminotransferase: CYPRO_1566, CYPRO_2296.
* (S)-3-Methyl-2-oxopentanoic acid => (S)-2-Methylbutanoyl-CoA. (S)-3-Methyl-2-oxopentanoic acid + CoA + NAD+ <=> (S)-2-Methylbutanoyl-CoA + CO2 + NADH + H+ (R03171, EC 1.2.1.25). Catalysed by dihydrolipoyl dehydrogenase: CYPRO_0545; 2-oxoisovalerate dehydrogenase E1 component: CYPRO_2035, CYPRO_2389.
* Oxaloacetate <=> L-Aspartate. L-Aspartate + 2-Oxoglutarate <=> Oxaloacetate + L-Glutamate (R00355, EC 2.6.1.1). Catalysed by aspartate aminotransferase: CYPRO_0307.
* 4-Methyl-2-oxopentanoate <=> L-Leucine. L-Leucine + 2-Oxoglutarate <=> 4-Methyl-2-oxopentanoate + L-Glutamate (R01090, EC 2.6.1.42). Catalysed by branched-chain amino acid aminotransferase: CYPRO_1566, CYPRO_2296.
* 4-Methyl-2-oxopentanoate => 3-Methylbutanoyl-CoA. 4-Methyl-2-oxopentanoate + CoA + NAD+ <=> 3-Methylbutanoyl-CoA + CO2 + NADH + H+ (R01651, EC 1.2.1.25). Catalysed by dihydrolipoyl dehydrogenase: CYPRO_0545; 2-oxoisovalerate dehydrogenase E1 component: CYPRO_2035, CYPRO_2389.
* Links 2-Oxo-5-methylthiopentanoic acid and Homomethionine. 2-Oxo-5-methylthiopentanoic acid + L-Amino acid <=> Homomethionine + 2-Oxo acid (R08622, EC 2.6.1.-). Catalysed by branched-chain amino acid aminotransferase: CYPRO_1566, CYPRO_2296.
* Links 2-Oxo-6-methylthiohexanoic acid and Dihomomethionine. 2-Oxo-6-methylthiohexanoic acid + L-Amino acid <=> Dihomomethionine + 2-Oxo acid (R08626, EC 2.6.1.-). Catalysed by branched-chain amino acid aminotransferase: CYPRO_1566, CYPRO_2296.

[Modules complete in this genome]
* Ornithine biosynthesis, glutamate => ornithine (M00028)
* Citrate cycle, first carbon oxidation, oxaloacetate => 2-oxoglutarate (M00010)
* Citrate cycle, second carbon oxidation, 2-oxoglutarate => oxaloacetate (M00011)
* Pyruvate oxidation, pyruvate => acetyl-CoA (M00307)

[Related pathways]
* Citrate cycle (TCA cycle); Arginine biosynthesis; Alanine, aspartate and glutamate metabolism; Glycine, serine and threonine metabolism; Cysteine and methionine metabolism; Valine, leucine and isoleucine biosynthesis; Lysine biosynthesis; Lysine degradation; Pyruvate metabolism; Propanoate metabolism; Methane metabolism
